NT5044 (franciscozorrilla/melanie_screen_GEMs): Pyruvate metabolism
Organism: an organism or community that the file does not name
7 reactions and 8 genes.
The model file names no subsystems; reactions are grouped by the subsystem or pathway that their identifiers have in BiGG, VMH, KEGG or MetaCyc, so a group may be only a fragment of its pathway.

reaction | equation | compartment | EC | gene rule | PMID
Acetaldehyde dehydrogenase (acetylating) | Acetaldehyde + CoA + NAD+ <-> Acetyl-CoA + H+ + NADH | cytosol | 1.2.1.10 | NC_017867_1_360 | -
Phosphotransacetylase | Acetyl-CoA + Phosphate <-> Acetyl phosphate + CoA | cytosol | 2.3.1.8 | NC_017867_1_930 | -
Acetate kinase | Acetate + ATP <-> Acetyl phosphate + ADP | cytosol | 2.7.2.15 | NC_017867_1_587 or NC_017867_1_931 | -
Aldose reductase (acetol) | Acetol + H+ + NADPH -> (S)-Propane-1,2-diol + NADP+ | cytosol | - | - | -
Sodium transport out via ABC system | ATP [cytosol] + H2O [cytosol] + Sodium [cytosol] -> ADP [cytosol] + H+ [cytosol] + Phosphate [cytosol] + Sodium [extracellular space] | several | 3.6.3.15, 3.6.3.7 | NC_017867_1_471 | -
Pyruvate formate lyase | CoA + Pyruvate -> Acetyl-CoA + Formate | cytosol | 2.3.1.54 | NC_017867_1_1036 or NC_017867_1_1037 or (NC_017867_1_1036 and NC_017867_1_1037) | -
Pyruvate flavodoxin oxidoreductase | CoA + H+ + Pyruvate + Flavodoxin (oxidized) - obsolete -> Acetyl-CoA + CO2 + Flavodoxin (reduced) - obsolete | cytosol | 1.2.7.-, 1.2.7.1 | NC_017867_1_1378 | -